pyruvate fermentation to ethanol III in an organism or community that the file does not name
Subsystem of Oscillatoria-nigro-viridis (paromita98/RECONSTRUCTION-OF-GENOME-SCALE-METABOLIC-MODEL), a genome-scale metabolic model of an organism or community that the file does not name. It holds 18 reactions and 2 genes.

- NAD + Ethanol ⇌ H+ + NADH + Acetaldehyde in the cytosol. Ethanol:NAD+ oxidoreductase (EC 1.1.1.1), encoded by NC_019729_1_6436876_6439458.
- NAD + Glycerol ⇌ H+ + NADH + D-Glyceraldehyde in the cytosol. Glycerol:NAD+ oxidoreductase (EC 1.1.1.1), encoded by NC_019729_1_6436876_6439458.
- NAD + Retinol ⇌ H+ + NADH + Retinal in the cytosol. Retinol:NAD+ oxidoreductase (EC 1.1.1.1), encoded by NC_019729_1_6436876_6439458.
- H+ + NADH + Propanal ⇌ NAD + Optal in the cytosol. Propane-1,3-diol:NAD+ 1-oxidoreductase (EC 1.1.1.1), encoded by NC_019729_1_6436876_6439458.
- NAD + 2-phenylethanol ⇌ H+ + NADH + alpha-Tolualdehyde in the cytosol. Phenylethylalcohol:NAD+ oxidoreductase (EC 1.1.1.1), encoded by NC_019729_1_6436876_6439458.
- NAD + Tyrosol ⇌ H+ + NADH + 4-Hydroxyphenylacetaldehyde in the cytosol. 4-Hydroxyphenylethanol:NAD+ oxidoreductase (EC 1.1.1.1), encoded by NC_019729_1_6436876_6439458.
- NAD + 5beta-Cholestane-3alpha,7alpha,26-triol ⇌ H+ + NADH + 3alpha,7alpha-Dihydroxy-5beta-cholestan-26-al in the cytosol. rxn03282 (EC 1.1.1.1), encoded by NC_019729_1_6436876_6439458.
- NAD + 3,4-Dihydroxyphenylethyleneglycol ⇌ H+ + NADH + 3,4-Dihydroxymandelaldehyde in the cytosol. 3,4-Dihydroxyphenylethyleneglycol:NAD+ oxidoreductase (EC 1.1.1.1), encoded by NC_019729_1_6436876_6439458.
- NAD + Isoamyl alcohol ⇌ H+ + NADH + 3-Methylbutanal in the cytosol. 3-Methylbutanol:NAD(P) oxidoreductase (EC 1.1.1.1), encoded by NC_019729_1_6436876_6439458.
- NAD + 1-Naphthalenemethanol ⇌ H+ + NADH + 1-Naphthaldehyde in the cytosol. 1-hydroxymethylnaphthalene:NAD+ oxidoreductase (EC 1.1.1.1), encoded by NC_019729_1_6436876_6439458.
- NAD + (2-Naphthyl)methanol ⇌ H+ + NADH + 2-Naphthaldehyde in the cytosol. (2-naphthyl)methanol:NAD+ oxidoreductase (EC 1.1.1.1), encoded by NC_019729_1_6436876_6439458.
- H+ + NADH + Chloral hydrate → H2O + NAD + Trichloroethanol in the cytosol. Trichloroethanol:NAD+ oxidoreductase (EC 1.1.1.1), encoded by NC_019729_1_6436876_6439458.
- H+ + CO2 + Acetyl-CoA + 2 Reducedferredoxin ⇌ Pyruvate + CoA + 2 Oxidizedferredoxin in the cytosol. pyruvate ferredoxin oxidoreductase (EC 1.2.7.1), encoded by NC_019729_1_1688221_1691799.
- H+ + NADH + Aldophosphamide ⇌ NAD + Alcophosphamide in the cytosol. alcophosphamide:NAD+ oxidoreductase (EC 1.1.1.1), encoded by NC_019729_1_6436876_6439458.
- NAD + 2-Phenyl-1,3-propanediol monocarbamate ⇌ H+ + NADH + 3-Carbamoyl-2-phenylpropionaldehyde in the cytosol. 2-phenyl-1,3-propanediol monocarbamate:NAD+ oxidoreductase (EC 1.1.1.1), encoded by NC_019729_1_6436876_6439458.
- NAD + 4-Hydroxy-5-phenyltetrahydro-1,3-oxazin-2-one ⇌ H+ + NADH + 5-Phenyl-1,3-oxazinane-2,4-dione in the cytosol. 4-hydroxy-5-phenyltetrahydro-1,3-oxazin-2-one:NAD+ oxidoreductase (EC 1.1.1.1), encoded by NC_019729_1_6436876_6439458.
- NAD + trans-3-Chloro-2-propene-1-ol ⇌ H+ + NADH + 3-Chloroallyl aldehyde in the cytosol. trans-3-Chloro-2-propene-1-ol:NAD+ oxidoreductase (EC 1.1.1.1), encoded by NC_019729_1_6436876_6439458.
- NAD + cis-3-Chloro-2-propene-1-ol ⇌ H+ + NADH + cis-3-Chloroallyl aldehyde in the cytosol. cis-3-Chloro-2-propene-1-ol:NAD+ oxidoreductase (EC 1.1.1.1), encoded by NC_019729_1_6436876_6439458.